Pathway: Metabolic pathways - Erysipelothrix larvae (part 4 of 4)
KEGG pathway erl01100
Organism: Erysipelothrix larvae (Prokaryotes > Bacteria > other Bacillota > Erysipelothrix)
Derived from the reference map by orthology, which does not show that the pathway is active here.

Further reactions:
  Biotin <=> Biotinyl-5'-AMP. ATP + Biotin <=> Diphosphate + Biotinyl-5'-AMP (R01074, EC 6.3.4.15). Catalysed by BirA family transcriptional regulator, biotin operon repressor / biotin---[acetyl-CoA-carboxylase] ligase: AOC36_09170.
  Biotinyl-5'-AMP <=> Holo-[carboxylase]. Biotinyl-5'-AMP + Apo-[carboxylase] <=> AMP + Holo-[carboxylase] (R05145, EC 6.3.4.15). Catalysed by BirA family transcriptional regulator, biotin operon repressor / biotin---[acetyl-CoA-carboxylase] ligase: AOC36_09170.
  Starch <=> Dextrin. Starch <=> Dextrin + Maltose (R02112, EC 3.2.1.1). Catalysed by alpha-amylase: AOC36_01540, AOC36_01570.
  Maltodextrin <=> Maltose. Maltodextrin + H2O <=> Maltose (R11262, EC 3.2.1.1). Catalysed by alpha-amylase: AOC36_01540, AOC36_01570.
  Maltose <=> D-Glucose. Amylose + n D-Glucose <=> n Maltose (R05196, EC 2.4.1.25). Catalysed by 4-alpha-glucanotransferase: AOC36_01585.
  S-Adenosyl-L-homocysteine <=> S-Inosyl-L-homocysteine. S-Adenosyl-L-homocysteine + H2O <=> S-Inosyl-L-homocysteine + Ammonia (R00193, EC 3.5.4.28). Catalysed by 5-methylthioadenosine/S-adenosylhomocysteine deaminase: AOC36_05665.
  Tetrahydrobiopterin <=> 7,8-Dihydrobiopterin. Tetrahydrobiopterin + NADP+ <=> 7,8-Dihydrobiopterin + NADPH + H+ (R11765, EC 1.5.1.3). Catalysed by dihydrofolate reductase: AOC36_05200.
  Naringenin 7-O-beta-D-glucoside <=> Naringin. Naringin + H2O <=> Naringenin 7-O-beta-D-glucoside + beta-L-Rhamnose (R13064, EC 3.2.1.40). Catalysed by alpha-L-rhamnosidase: AOC36_11080.
  Naringenin <=> Naringenin 7-O-beta-D-glucoside. Naringenin 7-O-beta-D-glucoside + H2O <=> Naringenin + beta-D-Glucose (R13081, EC 3.2.1.21). Catalysed by beta-glucosidase: AOC36_02150.
  (S)-4-Hydroxymandelonitrile <=> Dhurrin. Dhurrin + H2O <=> (S)-4-Hydroxymandelonitrile + beta-D-Glucose (R10035, EC 3.2.1.21). Catalysed by beta-glucosidase: AOC36_02150.
  Reduced FMN <=> FMN. Reduced FMN + NADP+ <=> FMN + NADPH + H+ (R05706, EC 1.5.1.38, 1.5.1.39). Catalysed by FMN reductase: AOC36_01600; FMN reductase [NAD(P)H]: AOC36_02845.
  Propanoate <=> Propanoyl phosphate. ATP + Propanoate <=> ADP + Propanoyl phosphate (R01353, EC 2.7.2.1). Catalysed by acetate kinase: AOC36_02435, AOC36_04715.
  D-Galactosamine 6-phosphate <=> D-Tagatose 6-phosphate. D-Galactosamine 6-phosphate + H2O <=> D-Tagatose 6-phosphate + Ammonia (R08365, EC 3.5.99.-). Catalysed by D-galactosamine 6-phosphate deaminase/isomerase: AOC36_07330.
  D-Tagatose 6-phosphate <=> D-Tagatose 1,6-bisphosphate. D-Tagatose 6-phosphate + ATP <=> D-Tagatose 1,6-bisphosphate + ADP (R03236, EC 2.7.1.11). Catalysed by 6-phosphofructokinase 1: AOC36_05315; ATP-dependent phosphofructokinase / diphosphate-dependent phosphofructokinase: AOC36_04045.
  D-Tagatose 1,6-bisphosphate <=> D-Glyceraldehyde 3-phosphate. D-Tagatose 1,6-bisphosphate <=> Glycerone phosphate + D-Glyceraldehyde 3-phosphate (R01069, EC 4.1.2.40). Catalysed by D-tagatose-1,6-bisphosphate aldolase subunit GatZ/KbaZ: AOC36_07295.
  D-Tagatose 6-phosphate <=> D-Tagatose 1,6-bisphosphate. CTP + D-Tagatose 6-phosphate <=> CDP + D-Tagatose 1,6-bisphosphate (R03237, EC 2.7.1.11). Catalysed by 6-phosphofructokinase 1: AOC36_05315.
  D-Tagatose 6-phosphate <=> D-Tagatose 1,6-bisphosphate. UTP + D-Tagatose 6-phosphate <=> UDP + D-Tagatose 1,6-bisphosphate (R03238, EC 2.7.1.11). Catalysed by 6-phosphofructokinase 1: AOC36_05315.
  D-Tagatose 6-phosphate <=> D-Tagatose 1,6-bisphosphate. ITP + D-Tagatose 6-phosphate <=> IDP + D-Tagatose 1,6-bisphosphate (R03239, EC 2.7.1.11). Catalysed by 6-phosphofructokinase 1: AOC36_05315.
  Glycerone <=> Glycerol. Glycerol + NAD+ <=> Glycerone + NADH + H+ (R01034, EC 1.1.1.6). Catalysed by glycerol dehydrogenase: AOC36_00900.
  3,4-Dihydroxymandelaldehyde <=> 3,4-Dihydroxyphenylethyleneglycol. 3,4-Dihydroxyphenylethyleneglycol + NAD+ <=> 3,4-Dihydroxymandelaldehyde + NADH + H+ (R04880, EC 1.1.1.1). Catalysed by acetaldehyde dehydrogenase / alcohol dehydrogenase: AOC36_07990.
  3'-Phosphoadenylyl sulfate <=> Adenylyl sulfate. 3'-Phosphoadenylyl sulfate + H2O <=> Adenylyl sulfate + Orthophosphate (R00508, EC 3.1.3.7). Catalysed by bifunctional oligoribonuclease and PAP phosphatase NrnA: AOC36_04720.
  Galactitol <=> Galactitol 1-phosphate. Galactitol + Protein N(pi)-phospho-L-histidine <=> Galactitol 1-phosphate + Protein histidine (R05570, EC 2.7.1.200). Catalysed by galactitol PTS system EIIC component: AOC36_08260.
  D-Galactose <=> D-Tagatose (R13545, EC 5.3.1.4). Catalysed by L-arabinose isomerase: AOC36_11195.
  UDP-L-arabinose <=> UDP-L-arabinofuranose (R09009, EC 5.4.99.9). Catalysed by UDP-galactopyranose mutase: AOC36_08435.
  Raffinose <=> Melibiose. Raffinose + H2O <=> Melibiose + D-Fructose (R02410, EC 3.2.1.26). Catalysed by beta-fructofuranosidase: AOC36_02975.
  Stachyose <=> D-Gal alpha 1->6D-Gal alpha 1->6D-Glucose. Stachyose + H2O <=> D-Gal alpha 1->6D-Gal alpha 1->6D-Glucose + D-Fructose (R03635, EC 3.2.1.26). Catalysed by beta-fructofuranosidase: AOC36_02975.
  sn-Glycerol 3-phosphate <=> Glycerone phosphate. sn-Glycerol 3-phosphate + NAD+ <=> Glycerone phosphate + NADH + H+ (R00842, EC 1.1.1.94). Catalysed by glycerol-3-phosphate dehydrogenase (NAD(P)+): AOC36_04950.
  sn-Glycerol 3-phosphate <=> Glycerone phosphate. sn-Glycerol 3-phosphate + NADP+ <=> Glycerone phosphate + NADPH + H+ (R00844, EC 1.1.1.94). Catalysed by glycerol-3-phosphate dehydrogenase (NAD(P)+): AOC36_04950.
  sn-Glycerol 3-phosphate <=> Glycerol. ATP + Glycerol <=> ADP + sn-Glycerol 3-phosphate (R00847, EC 2.7.1.30). Catalysed by glycerol kinase: glpK (AOC36_10125).
  sn-Glycerol 3-phosphate <=> 1-Acyl-sn-glycerol 3-phosphate. Acyl phosphate + sn-Glycerol 3-phosphate <=> 1-Acyl-sn-glycerol 3-phosphate + Orthophosphate (R12241, EC 2.3.1.275). Catalysed by acyl phosphate:glycerol-3-phosphate acyltransferase: AOC36_04650.
  1,2-Diacyl-sn-glycerol <=> Phosphatidate. ATP + 1,2-Diacyl-sn-glycerol <=> ADP + Phosphatidate (R02240, EC 2.7.1.107). Catalysed by diacylglycerol kinase (ATP): AOC36_08535, AOC36_08555, AOC36_09440.
  1,2-Diacyl-sn-glycerol <=> 1,2-Diacyl-3-alpha-D-glucosyl-sn-glycerol. UDP-glucose + 1,2-Diacyl-sn-glycerol <=> UDP + 1,2-Diacyl-3-alpha-D-glucosyl-sn-glycerol (R10850, EC 2.4.1.337). Catalysed by 1,2-diacylglycerol 3-alpha-glucosyltransferase: AOC36_04510.
  1,2-Diacyl-3-alpha-D-glucosyl-sn-glycerol <=> alpha-Kojibiosyldiacylglycerol. UDP-glucose + 1,2-Diacyl-3-alpha-D-glucosyl-sn-glycerol <=> UDP + alpha-Kojibiosyldiacylglycerol (R05164, EC 2.4.1.208). Catalysed by 1,2-diacylglycerol-3-alpha-glucose alpha-1,2-glucosyltransferase: AOC36_00335.
  N-Acetyl-D-glucosamine 6-phosphate <=> D-Glucosamine 6-phosphate. N-Acetyl-D-glucosamine 6-phosphate + H2O <=> D-Glucosamine 6-phosphate + Acetate (R02059, EC 3.5.1.25). Catalysed by N-acetylglucosamine-6-phosphate deacetylase: AOC36_07285.
  N-Acetyl-D-glucosamine 6-phosphate <=> N-Acetyl-D-mannosamine 6-phosphate (R02087, EC 5.1.3.9). Catalysed by N-acylglucosamine-6-phosphate 2-epimerase: AOC36_04220, AOC36_10715.
  N-Acetyl-D-glucosamine 6-phosphate <=> N-Acetylmuramic acid 6-phosphate. (R)-Lactate + N-Acetyl-D-glucosamine 6-phosphate <=> N-Acetylmuramic acid 6-phosphate + H2O (R08555, EC 4.2.1.126). Catalysed by N-acetylmuramic acid 6-phosphate etherase: AOC36_03280, AOC36_10630.
  Ethylene glycol <=> Glycolaldehyde. Ethylene glycol + NAD+ <=> Glycolaldehyde + NADH + H+ (R01781, EC 1.1.1.77). Catalysed by lactaldehyde reductase: AOC36_11120.
  CDP-diacylglycerol <=> Phosphatidylglycerophosphate. CDP-diacylglycerol + sn-Glycerol 3-phosphate <=> CMP + Phosphatidylglycerophosphate (R01801, EC 2.7.8.5). Catalysed by CDP-diacylglycerol---glycerol-3-phosphate 3-phosphatidyltransferase: AOC36_04290.
  Cardiolipin <=> Phosphatidylglycerol. 2 Phosphatidylglycerol <=> Cardiolipin + Glycerol (R07390, EC 2.7.8.-). Catalysed by cardiolipin synthase A/B: AOC36_01095.
  D-Glucose 6-phosphate <=> D-Glucose. ATP + D-Glucose <=> ADP + D-Glucose 6-phosphate (R00299, EC 2.7.1.2). Catalysed by glucokinase: AOC36_05305.
  D-Glucose 6-phosphate <=> D-Fructose 6-phosphate (R00771, EC 5.3.1.9). Catalysed by glucose-6-phosphate isomerase: AOC36_01780.
  Glutathione <=> Cys-Gly. Glutathione + H2O <=> Cys-Gly + L-Glutamate (R00494, EC 3.4.19.13). Catalysed by gamma-glutamyltranspeptidase / glutathione hydrolase: AOC36_01235.
  Cys-Gly <=> Glycine + L-Cysteine. Cys-Gly + H2O <=> L-Cysteine + Glycine (R00899, EC 3.4.13.-). Catalysed by dipeptidase D: AOC36_04425, AOC36_04915.
  Glutathione <=> (5-L-Glutamyl)-L-amino acid. Glutathione + L-Amino acid <=> Cys-Gly + (5-L-Glutamyl)-L-amino acid (R01262, EC 2.3.2.2). Catalysed by gamma-glutamyltranspeptidase / glutathione hydrolase: AOC36_01235.
  R-S-Glutathione <=> R-S-Cysteinylglycine. R-S-Glutathione + H2O <=> R-S-Cysteinylglycine + L-Glutamate (R03916, EC 2.3.2.2). Catalysed by gamma-glutamyltranspeptidase / glutathione hydrolase: AOC36_01235.
  R-S-Cysteinylglycine <=> S-Substituted L-cysteine. R-S-Cysteinylglycine + H2O <=> S-Substituted L-cysteine + Glycine (R04951, EC 3.4.13.-). Catalysed by dipeptidase D: AOC36_04425, AOC36_04915.
  Peptide <=> L-Proline. Peptide + H2O <=> L-Proline + Peptide (R00135, EC 3.4.11.5). Catalysed by proline iminopeptidase: AOC36_07065.
  L-Asparagine <=> L-Aspartate. ATP + L-Aspartate + Ammonia <=> AMP + Diphosphate + L-Asparagine (R00483, EC 6.3.1.1). Catalysed by aspartate--ammonia ligase: AOC36_10085.
  ITP <=> IMP. ITP + H2O <=> IMP + Diphosphate (R00720, EC 3.6.1.66). Catalysed by XTP/dITP diphosphohydrolase: AOC36_05595.
  ITP <=> IDP. ATP + IDP <=> ADP + ITP (R00722, EC 2.7.4.6). Catalysed by nucleoside-diphosphate kinase: AOC36_11310.
  Ethanol <=> Acetaldehyde. Ethanol + NAD+ <=> Acetaldehyde + NADH + H+ (R00754, EC 1.1.1.1). Catalysed by acetaldehyde dehydrogenase / alcohol dehydrogenase: AOC36_07990.
  Maltose 6'-phosphate <=> D-Glucose 6-phosphate. H2O + Maltose 6'-phosphate <=> D-Glucose + D-Glucose 6-phosphate (R00838, EC 3.2.1.122). Catalysed by maltose-6'-phosphate glucosidase: AOC36_03055.
  D-Ribose <=> D-Ribose 5-phosphate. ATP + D-Ribose <=> ADP + D-Ribose 5-phosphate (R01051, EC 2.7.1.15). Catalysed by ribokinase: AOC36_04630.
  ADP-ribose <=> D-Ribose 5-phosphate. ADP-ribose + H2O <=> AMP + D-Ribose 5-phosphate (R01054, EC 3.6.1.13, 3.6.1.-). Catalysed by ADP-ribose diphosphatase: AOC36_09970.
  Butanal <=> Butanoyl-CoA. Butanal + CoA + NAD+ <=> Butanoyl-CoA + NADH + H+ (R01172, EC 1.2.1.10). Catalysed by acetaldehyde dehydrogenase / alcohol dehydrogenase: AOC36_07990.
  Deoxycytidine <=> dCMP. dCMP + H2O <=> Deoxycytidine + Orthophosphate (R01664, EC 3.1.3.5). Catalysed by 5'-nucleotidase / UDP-sugar diphosphatase: AOC36_02850.
  Butanoylphosphate <=> Butanoic acid. ATP + Butanoic acid <=> ADP + Butanoylphosphate (R01688, EC 2.7.2.7). Catalysed by butyrate kinase: AOC36_03665, AOC36_06535.
  (R)-S-Lactoylglutathione <=> (R)-Lactate. (R)-S-Lactoylglutathione + H2O <=> Glutathione + (R)-Lactate (R01736, EC 3.1.2.6). Catalysed by hydroxyacylglutathione hydrolase: AOC36_05010.
  Propane-1,2-diol <=> (S)-Lactaldehyde. Propane-1,2-diol + NAD+ <=> (S)-Lactaldehyde + NADH + H+ (R02257, EC 1.1.1.77). Catalysed by lactaldehyde reductase: AOC36_11120.
  (S)-Lactaldehyde <=> Methylglyoxal. (S)-Lactaldehyde + NAD+ <=> Methylglyoxal + NADH + H+ (R10715, EC 1.1.1.6). Catalysed by glycerol dehydrogenase: AOC36_00900.
  Nicotinamide-beta-riboside <=> Nicotinamide. Nicotinamide-beta-riboside + Orthophosphate <=> Nicotinamide + alpha-D-Ribose 1-phosphate (R02294, EC 2.4.2.1). Catalysed by purine-nucleoside phosphorylase: AOC36_02085; purine-nucleoside phosphorylase: AOC36_04590, AOC36_07960.
  Nicotinamide-beta-riboside <=> Nicotinamide D-ribonucleotide. Nicotinamide D-ribonucleotide + H2O <=> Nicotinamide-beta-riboside + Orthophosphate (R02323, EC 3.1.3.5). Catalysed by 5'-nucleotidase / UDP-sugar diphosphatase: AOC36_02850.
  Nicotinamide D-ribonucleotide <=> NAD+. ATP + Nicotinamide D-ribonucleotide <=> Diphosphate + NAD+ (R00137, EC 2.7.7.18). Catalysed by nicotinate-nucleotide adenylyltransferase: AOC36_04675.
  L-Rhamnose <=> L-Rhamnulose (R02437, EC 5.3.1.14). Catalysed by L-rhamnose isomerase: AOC36_11130.
  L-Rhamnulose <=> L-Rhamnulose 1-phosphate. ATP + L-Rhamnulose <=> ADP + L-Rhamnulose 1-phosphate (R03014, EC 2.7.1.5). Catalysed by rhamnulokinase: AOC36_11135.
  L-Rhamnulose 1-phosphate <=> Glycerone phosphate. L-Rhamnulose 1-phosphate <=> Glycerone phosphate + (S)-Lactaldehyde (R02263, EC 4.1.2.19). Catalysed by rhamnulose-1-phosphate aldolase: AOC36_11125.
  Deoxycytidine <=> Deoxyuridine. Deoxycytidine + H2O <=> Deoxyuridine + Ammonia (R02485, EC 3.5.4.5). Catalysed by cytidine deaminase: AOC36_05060.
  Deoxyuridine <=> dUMP. ATP + Deoxyuridine <=> ADP + dUMP (R02099, EC 2.7.1.21). Catalysed by thymidine kinase: AOC36_11055.
  Deoxyuridine <=> dUMP. dUMP + H2O <=> Deoxyuridine + Orthophosphate (R02102, EC 3.1.3.5). Catalysed by 5'-nucleotidase / UDP-sugar diphosphatase: AOC36_02850.
  Deoxyuridine <=> Uracil. Deoxyuridine + Orthophosphate <=> Uracil + 2-Deoxy-D-ribose 1-phosphate (R02484, EC 2.4.2.2, 2.4.2.1). Catalysed by pyrimidine-nucleoside phosphorylase: deoA; purine-nucleoside phosphorylase: AOC36_02085; purine-nucleoside phosphorylase: AOC36_04590, AOC36_07960.
  (R)-S-Lactoylglutathione <=> Methylglyoxal. (R)-S-Lactoylglutathione <=> Glutathione + Methylglyoxal (R02530, EC 4.4.1.5). Catalysed by lactoylglutathione lyase: AOC36_11445.
  Mannitol <=> D-Mannitol 1-phosphate. Protein N(pi)-phospho-L-histidine + Mannitol <=> Protein histidine + D-Mannitol 1-phosphate (R02704, EC 2.7.1.197). Catalysed by mannitol PTS system EIIA component: AOC36_04925; mannitol PTS system EIICBA or EIICB component: AOC36_04935.
  beta-D-Fructose 6-phosphate <=> alpha-D-Glucose 6-phosphate. alpha-D-Glucose 6-phosphate <=> beta-D-Fructose 6-phosphate (R02740, EC 5.3.1.9). Catalysed by glucose-6-phosphate isomerase: AOC36_01780.
  2-Deoxy-D-ribose 1-phosphate <=> 2-Deoxy-D-ribose 5-phosphate (R02749, EC 5.4.2.7). Catalysed by phosphopentomutase: AOC36_04910.
  2-Deoxy-D-ribose 5-phosphate <=> D-Glyceraldehyde 3-phosphate. 2-Deoxy-D-ribose 5-phosphate <=> D-Glyceraldehyde 3-phosphate + Acetaldehyde (R01066, EC 4.1.2.4). Catalysed by deoxyribose-phosphate aldolase: AOC36_05160.
  2-Deoxy-D-ribose 5-phosphate <=> Deoxyribose. 2-Deoxy-D-ribose 5-phosphate + ADP <=> Deoxyribose + ATP (R02750, EC 2.7.1.15). Catalysed by ribokinase: AOC36_04630.
  3-Oxoacyl-[acyl-carrier protein] <=> (3R)-3-Hydroxyacyl-[acyl-carrier protein]. (3R)-3-Hydroxyacyl-[acyl-carrier protein] + NADP+ <=> 3-Oxoacyl-[acyl-carrier protein] + NADPH + H+ (R02767, EC 1.1.1.100). Catalysed by 3-oxoacyl-[acyl-carrier protein] reductase: AOC36_10510.
  (3R)-3-Hydroxyacyl-[acyl-carrier protein] <=> trans-2,3-Dehydroacyl-[acyl-carrier protein]. (3R)-3-Hydroxyacyl-[acyl-carrier protein] <=> trans-2,3-Dehydroacyl-[acyl-carrier protein] + H2O (R10208, EC 4.2.1.59). Catalysed by 3-hydroxyacyl-[acyl-carrier-protein] dehydratase: AOC36_10500.
  UDP-N-acetylmuramoyl-L-alanine <=> UDP-N-acetylmuramoyl-L-alanyl-D-glutamate. ATP + UDP-N-acetylmuramoyl-L-alanine + D-Glutamate <=> ADP + Orthophosphate + UDP-N-acetylmuramoyl-L-alanyl-D-glutamate (R02783, EC 6.3.2.9). Catalysed by UDP-N-acetylmuramoylalanine--D-glutamate ligase: AOC36_04075.
  UDP-N-acetylmuramoyl-L-alanyl-gamma-D-glutamyl-L-lysine <=> UDPMurNAc(oyl-L-Ala-D-gamma-Glu-L-Lys-D-Ala-D-Ala). ATP + UDP-N-acetylmuramoyl-L-alanyl-gamma-D-glutamyl-L-lysine + D-Alanyl-D-alanine <=> ADP + Orthophosphate + UDPMurNAc(oyl-L-Ala-D-gamma-Glu-L-Lys-D-Ala-D-Ala) (R04573, EC 6.3.2.10). Catalysed by UDP-N-acetylmuramoyl-tripeptide--D-alanyl-D-alanine ligase: AOC36_04260.
  UDPMurNAc(oyl-L-Ala-D-gamma-Glu-L-Lys-D-Ala-D-Ala) <=> MurAc(oyl-L-Ala-D-gamma-Glu-L-Lys-D-Ala-D-Ala)-diphospho-undecaprenol. UDPMurNAc(oyl-L-Ala-D-gamma-Glu-L-Lys-D-Ala-D-Ala) + di-trans,poly-cis-Undecaprenyl phosphate <=> UMP + MurAc(oyl-L-Ala-D-gamma-Glu-L-Lys-D-Ala-D-Ala)-diphospho-undecaprenol (R05629, EC 2.7.8.13). Catalysed by phospho-N-acetylmuramoyl-pentapeptide-transferase: AOC36_04070.
  MurAc(oyl-L-Ala-D-gamma-Glu-L-Lys-D-Ala-D-Ala)-diphospho-undecaprenol <=> Undecaprenyl-diphospho-N-acetylmuramoyl-(N-acetylglucosamine)-L-alanyl-gamma-D-glutamyl-L-lysyl-D-alanyl-D-alanine. MurAc(oyl-L-Ala-D-gamma-Glu-L-Lys-D-Ala-D-Ala)-diphospho-undecaprenol + UDP-N-acetyl-alpha-D-glucosamine <=> Undecaprenyl-diphospho-N-acetylmuramoyl-(N-acetylglucosamine)-L-alanyl-gamma-D-glutamyl-L-lysyl-D-alanyl-D-alanine + UDP (R05662, EC 2.4.1.227). Catalysed by UDP-N-acetylglucosamine--N-acetylmuramyl-(pentapeptide) pyrophosphoryl-undecaprenol N-acetylglucosamine transferase: AOC36_04790.
  XTP <=> Xanthosine 5'-phosphate. XTP + H2O <=> Xanthosine 5'-phosphate + Diphosphate (R02720, EC 3.6.1.66). Catalysed by XTP/dITP diphosphohydrolase: AOC36_05595.
  L-Sorbose <=> Sorbose 1-phosphate. Protein N(pi)-phospho-L-histidine + L-Sorbose <=> Protein histidine + Sorbose 1-phosphate (R04076, EC 2.7.1.206). Catalysed by sorbose PTS system EIIB component: AOC36_10705.
  Pantetheine <=> Pantetheine 4'-phosphate. ATP + Pantetheine <=> ADP + Pantetheine 4'-phosphate (R02971, EC 2.7.1.33). Catalysed by type III pantothenate kinase: AOC36_07835, AOC36_10015.
  3-Mercaptolactate <=> Mercaptopyruvate. 3-Mercaptolactate + NAD+ <=> Mercaptopyruvate + NADH + H+ (R03104, EC 1.1.1.27). Catalysed by L-lactate dehydrogenase: AOC36_01705.
  UDP-N-acetylmuramoyl-L-alanine <=> UDP-N-acetylmuramate. ATP + UDP-N-acetylmuramate + L-Alanine <=> ADP + Orthophosphate + UDP-N-acetylmuramoyl-L-alanine (R03193, EC 6.3.2.8). Catalysed by UDP-N-acetylmuramate--alanine ligase: AOC36_05535.
  2',3'-Cyclic AMP <=> 3'-AMP. 2',3'-Cyclic AMP + H2O <=> 3'-AMP (R03537, EC 3.1.4.16). Catalysed by 2',3'-cyclic-nucleotide 2'-phosphodiesterase / 3'-nucleotidase: AOC36_00520; 2',3'-cyclic-nucleotide 2'-phosphodiesterase: AOC36_05690.
  3'-AMP <=> Adenosine. 3'-AMP + H2O <=> Adenosine + Orthophosphate (R01562, EC 3.1.3.6). Catalysed by 2',3'-cyclic-nucleotide 2'-phosphodiesterase / 3'-nucleotidase: AOC36_00520.
  2',3'-Cyclic UMP <=> 3'-UMP. 2',3'-Cyclic UMP + H2O <=> 3'-UMP (R03538, EC 3.1.4.16). Catalysed by 2',3'-cyclic-nucleotide 2'-phosphodiesterase / 3'-nucleotidase: AOC36_00520; 2',3'-cyclic-nucleotide 2'-phosphodiesterase: AOC36_05690.
  3'-UMP <=> Uridine. 3'-UMP + H2O <=> Uridine + Orthophosphate (R01877, EC 3.1.3.6). Catalysed by 2',3'-cyclic-nucleotide 2'-phosphodiesterase / 3'-nucleotidase: AOC36_00520.
  Carbamate <=> Carbamoyl phosphate. ATP + Carbamate <=> ADP + Carbamoyl phosphate (R01395, EC 6.3.5.5). Catalysed by carbamoyl-phosphate synthase large subunit: AOC36_07770; carbamoyl-phosphate synthase small subunit: AOC36_07775.
  L-Selenocysteine <=> L-Alanine + Hydrogen selenide. L-Selenocysteine + Reduced acceptor <=> Hydrogen selenide + L-Alanine + Acceptor (R03599, EC 4.4.1.16). Catalysed by cysteine desulfurase / selenocysteine lyase: AOC36_05895.
  Selenophosphoric acid <=> L-Selenocysteinyl-tRNA(Sec). L-Seryl-tRNA(Sec) + Selenophosphoric acid <=> L-Selenocysteinyl-tRNA(Sec) + Orthophosphate (R08219, EC 2.9.1.1). Catalysed by L-seryl-tRNA(Ser) seleniumtransferase: AOC36_07550, AOC36_11530.
  Phylloquinone <=> Phylloquinol. Phylloquinone + NADH + H+ <=> Phylloquinol + NAD+ (R03816, EC 1.6.5.2). Catalysed by NAD(P)H dehydrogenase (quinone): AOC36_05835, AOC36_07040.
  Glutaminyl-tRNA <=> L-Glutamyl-tRNA(Gln). Glutaminyl-tRNA + L-Glutamate + Orthophosphate + ADP <=> L-Glutamyl-tRNA(Gln) + L-Glutamine + ATP + H2O (R03905, EC 6.3.5.7). Catalysed by aspartyl-tRNA(Asn)/glutamyl-tRNA(Gln) amidotransferase subunit A: AOC36_01135; aspartyl-tRNA(Asn)/glutamyl-tRNA(Gln) amidotransferase subunit B: AOC36_01140; aspartyl-tRNA(Asn)/glutamyl-tRNA(Gln) amidotransferase subunit C: AOC36_01130.
  L-Glutamyl-tRNA(Gln) <=> L-Glutamate. ATP + L-Glutamate + tRNA(Gln) <=> AMP + Diphosphate + L-Glutamyl-tRNA(Gln) (R03651, EC 6.1.1.24). Catalysed by nondiscriminating glutamyl-tRNA synthetase: AOC36_11265.
  2',3'-Cyclic CMP <=> 3'-CMP. 2',3'-Cyclic CMP + H2O <=> 3'-CMP (R03929, EC 3.1.4.16). Catalysed by 2',3'-cyclic-nucleotide 2'-phosphodiesterase / 3'-nucleotidase: AOC36_00520; 2',3'-cyclic-nucleotide 2'-phosphodiesterase: AOC36_05690.
  3'-CMP <=> Cytidine. 3'-CMP + H2O <=> Cytidine + Orthophosphate (R02370, EC 3.1.3.6). Catalysed by 2',3'-cyclic-nucleotide 2'-phosphodiesterase / 3'-nucleotidase: AOC36_00520.
  4-Hydroxyphenylethanol <=> 4-Hydroxyphenylacetaldehyde. 4-Hydroxyphenylethanol + NAD+ <=> 4-Hydroxyphenylacetaldehyde + NADH + H+ (R04304, EC 1.1.1.90). Catalysed by aryl-alcohol dehydrogenase: AOC36_01805, AOC36_06550.
  L-Selenocystathionine <=> Selenohomocysteine. L-Selenocystathionine + H2O <=> Selenohomocysteine + Ammonia + Pyruvate (R04941, EC 4.4.1.13). Catalysed by cysteine-S-conjugate beta-lyase: AOC36_02855, AOC36_03025, AOC36_06405.
  L-Selenomethionine <=> Selenomethionyl-tRNA(Met). ATP + L-Selenomethionine + tRNA(Met) <=> AMP + Diphosphate + Selenomethionyl-tRNA(Met) (R04773, EC 6.1.1.10). Catalysed by methionyl-tRNA synthetase: AOC36_11405.
  2',3'-Cyclic GMP <=> Guanosine 3'-phosphate. 2',3'-Cyclic GMP + H2O <=> Guanosine 3'-phosphate (R05135, EC 3.1.4.16). Catalysed by 2',3'-cyclic-nucleotide 2'-phosphodiesterase / 3'-nucleotidase: AOC36_00520; 2',3'-cyclic-nucleotide 2'-phosphodiesterase: AOC36_05690.
  Guanosine 3'-phosphate <=> Guanosine. Guanosine 3'-phosphate + H2O <=> Guanosine + Orthophosphate (R02148, EC 3.1.3.6). Catalysed by 2',3'-cyclic-nucleotide 2'-phosphodiesterase / 3'-nucleotidase: AOC36_00520.
  trans-3-Chloroallyl aldehyde <=> trans-3-Chloro-2-propene-1-ol. trans-3-Chloro-2-propene-1-ol + NAD+ <=> trans-3-Chloroallyl aldehyde + NADH + H+ (R05233, EC 1.1.1.1). Catalysed by acetaldehyde dehydrogenase / alcohol dehydrogenase: AOC36_07990.
  cis-3-Chloroallyl aldehyde <=> cis-3-Chloro-2-propene-1-ol. cis-3-Chloro-2-propene-1-ol + NAD+ <=> cis-3-Chloroallyl aldehyde + NADH + H+ (R05234, EC 1.1.1.1). Catalysed by acetaldehyde dehydrogenase / alcohol dehydrogenase: AOC36_07990.
  4-Chlorocatechol <=> 5-Chloro-2-hydroxymuconic semialdehyde. 4-Chlorocatechol + Oxygen <=> 5-Chloro-2-hydroxymuconic semialdehyde (R05406, EC 1.13.11.2). Catalysed by catechol 2,3-dioxygenase: AOC36_07120.
  Sorbitol 6-phosphate <=> Sorbose 1-phosphate. Sorbitol 6-phosphate + NADP+ <=> Sorbose 1-phosphate + NADPH + H+ (R03234, EC 1.1.1.-). Catalysed by L-sorbose 1-phosphate reductase: AOC36_04920.
  (R)-Lipoate <=> Lipoyl-AMP. ATP + (R)-Lipoate <=> Diphosphate + Lipoyl-AMP (R07770, EC 6.3.1.20). Catalysed by lipoate---protein ligase: AOC36_03880.
  N-Acetyl-D-galactosamine <=> N-Acetyl-D-galactosamine 6-phosphate. N-Acetyl-D-galactosamine + Protein N(pi)-phospho-L-histidine <=> N-Acetyl-D-galactosamine 6-phosphate + Protein histidine (R08366, EC 2.7.1.-). Catalysed by N-acetylgalactosamine PTS system EIIA component: AOC36_07325, AOC36_10720; N-acetylgalactosamine PTS system EIIB component: AOC36_07310; N-acetylgalactosamine PTS system EIIC component: AOC36_07305; N-acetylgalactosamine PTS system EIID component: AOC36_07300.
  D-Galactosamine <=> D-Galactosamine 6-phosphate. D-Galactosamine + Protein N(pi)-phospho-L-histidine <=> D-Galactosamine 6-phosphate + Protein histidine (R08367, EC 2.7.1.-). Catalysed by N-acetylgalactosamine PTS system EIIA component: AOC36_07325, AOC36_10720.
  scyllo-Inositol <=> 2,4,6/3,5-Pentahydroxycyclohexanone. scyllo-Inositol + NADP+ <=> 2,4,6/3,5-Pentahydroxycyclohexanone + NADPH + H+ (R09954, EC 1.1.1.-). Catalysed by scyllo-inositol 2-dehydrogenase (NADP+): AOC36_11350.
  Linamarin <=> Acetone cyanohydrin. Linamarin + H2O <=> Acetone cyanohydrin + beta-D-Glucose (R10040, EC 3.2.1.21). Catalysed by beta-glucosidase: AOC36_02150.
  Propane-1,2-diol <=> Hydroxyacetone. Propane-1,2-diol + NAD+ <=> Hydroxyacetone + NADH + H+ (R10717, EC 1.1.1.6). Catalysed by glycerol dehydrogenase: AOC36_00900.
  (R)-Lipoate <=> Enzyme N6-(lipoyl)lysine. ATP + (R)-Lipoate + [Lipoyl-carrier protein]-L-lysine <=> Protein N6-(lipoyl)lysine + AMP + Diphosphate (R11143, EC 6.3.1.20). Catalysed by lipoate---protein ligase: AOC36_03880.
  (R)-Lipoate <=> Lipoylprotein. ATP + (R)-Lipoate + Glycine cleavage system H <=> Lipoylprotein + AMP + Diphosphate (R12433, EC 6.3.1.20). Catalysed by lipoate---protein ligase: AOC36_03880.
  Dihydrolipoate <=> Dihydrolipoyl-AMP. ATP + Dihydrolipoate <=> Dihydrolipoyl-AMP + Diphosphate (R12434). Catalysed by lipoate---protein ligase: AOC36_03880.
  Daidzin <=> Daidzein. Daidzin + H2O <=> Daidzein + beta-D-Glucose (R13051, EC 3.2.1.21). Catalysed by beta-glucosidase: AOC36_02150.
  Acyl-[acyl-carrier protein] + Malonyl-[acyl-carrier protein] <=> 3-Oxoacyl-[acyl-carrier protein] + CO2 + Acyl-carrier protein (R02768, EC 2.3.1.179). Catalysed by 3-oxoacyl-[acyl-carrier-protein] synthase II: AOC36_10505.

Other genes on the map:
  AOC36_06970: ATP synthase F0 subunit A [K02108]
  AOC36_06960: hypothetical protein [K02109]
  AOC36_06965: ATP synthase subunit C [K02110]
  AOC36_06950: ATP synthase subunit alpha [K02111; EC 7.1.2.2, 7.2.2.1]
  AOC36_06940: ATP synthase subunit beta [K02112; EC 7.1.2.2, 7.2.2.1]
  AOC36_06935: hypothetical protein [K02114]
  AOC36_06945: hypothetical protein [K02115]
  AOC36_09910: ATP synthase subunit A [K02117; EC 7.1.2.2, 7.2.2.1]
  AOC36_11560: ATP synthase subunit A [K02117; EC 7.1.2.2, 7.2.2.1]
  AOC36_09905: ATP synthase subunit B [K02118]
  AOC36_11555: ATP synthase subunit B [K02118]
  AOC36_11585: hypothetical protein [K02119]
  AOC36_09900: hypothetical protein [K02120]
  AOC36_11550: ATPase [K02120]
  AOC36_09935: hypothetical protein [K02123]
  AOC36_11580: hypothetical protein [K02123]
  AOC36_09930: ATP synthase subunit K [K02124]
  AOC36_11575: ATPase V [K02124]
  AOC36_05855: glucosamine-6-phosphate deaminase [K02564; EC 3.5.99.6]
  AOC36_02730: pyridine nucleotide-disulfide oxidoreductase [K03885; EC 1.6.5.9]
  AOC36_04380: hypothetical protein [K04478; EC 2.4.99.28]
  AOC36_04270: hypothetical protein [K05366; EC 2.4.99.28, 3.4.16.4]
  AOC36_02240: hypothetical protein [K07258; EC 3.4.16.4]
  AOC36_02440: hypothetical protein [K07260; EC 3.4.17.14]
  AOC36_09145: hypothetical protein [K07260; EC 3.4.17.14]
  AOC36_04065: hypothetical protein [K08724]
  AOC36_05020: hypothetical protein [K21465]

Modules complete in this genome:
  Cysteine biosynthesis, serine => cysteine (M00021)
  C10-C20 isoprenoid biosynthesis, bacteria (M00364)
  De novo purine biosynthesis, PRPP + glutamine => IMP (M00048)
  Adenine ribonucleotide biosynthesis, IMP => ADP,ATP (M00049)
  Guanine ribonucleotide biosynthesis, IMP => GDP,GTP (M00050)
  Pyrimidine ribonucleotide biosynthesis, UMP => UDP/UTP,CDP/CTP (M00052)
  Deoxyribonucleotide biosynthesis, ADP/GDP/CDP/UDP => dATP/dGTP/dCTP/dUTP (M00053)
  C1-unit interconversion, prokaryotes (M00140)
  Glycolysis, core module involving three-carbon compounds (M00002)
  PRPP biosynthesis, ribose-5P => PRPP (M00005)
  Pentose phosphate pathway, oxidative phase, glucose-6P => ribulose-5P (M00006)
  Glycolysis (Embden-Meyerhof pathway), glucose => pyruvate (M00001)
  Proline biosynthesis, glutamate => proline (M00015)
  Threonine biosynthesis, aspartate => homoserine => threonine (M00018)
  Coenzyme A biosynthesis, pantothenate => CoA (M00120)
  Glycine cleavage system (M00621)
  Phosphate acetyltransferase-acetate kinase pathway, acetyl-CoA => acetate (M00579)
  Fatty acid biosynthesis, initiation (M00082)
  Fatty acid biosynthesis, elongation (M00083)
  Pyruvate oxidation, pyruvate => acetyl-CoA (M00307)
  Glycogen degradation, glycogen => glucose-6P (M00855)
  dTDP-L-Rha biosynthesis, Glc-1P => dTDP-L-Rha (M00793)
  Glycogen biosynthesis, glucose-1P => glycogen/starch (M00854)
  UDP-L-FucNAc biosynthesis, UDP-GlcNAc => UDP-L-FucNAc (M00923)
  UDP-GlcNAc biosynthesis, prokaryotes, Fru-6P => UDP-GlcNAc (M00909)
  UDP-MurNAc biosynthesis, Fru-6P => UDP-MurNAc (M00995)
  UDP-GlcA/GalA biosynthesis, UDP-Glc => UDP-GlcA => UDP-GalA (M00999)
  UDP-ManNAcA biosynthesis, UDP-GlcNAc => UDP-ManNAcA (M01014)
  UDP-Galf biosynthesis, UDP-Glc => UDP-Galf (M01004)

Related pathways:
  Glycolysis / Gluconeogenesis; Citrate cycle (TCA cycle); Pentose phosphate pathway; Pentose and glucuronate interconversions; Fructose and mannose metabolism; Galactose metabolism; Ascorbate and aldarate metabolism; Fatty acid biosynthesis; Fatty acid degradation; Ubiquinone and other terpenoid-quinone biosynthesis; Oxidative phosphorylation; Arginine biosynthesis; Purine metabolism; Pyrimidine metabolism; Alanine, aspartate and glutamate metabolism; Glycine, serine and threonine metabolism; Monobactam biosynthesis; Cysteine and methionine metabolism; Valine, leucine and isoleucine degradation; Lysine biosynthesis; Lysine degradation; Arginine and proline metabolism; Carbapenem biosynthesis; Histidine metabolism; Tyrosine metabolism; Phenylalanine metabolism; Benzoate degradation; Tryptophan metabolism; Taurine and hypotaurine metabolism; Selenocompound metabolism; Cyanoamino acid metabolism; D-Amino acid metabolism; Glutathione metabolism; Starch and sucrose metabolism; Amino sugar and nucleotide sugar metabolism; Streptomycin biosynthesis; Polyketide sugar unit biosynthesis; Acarbose and validamycin biosynthesis; O-Antigen nucleotide sugar biosynthesis; Exopolysaccharide biosynthesis; Peptidoglycan biosynthesis; Teichoic acid biosynthesis; Glycerolipid metabolism; Inositol phosphate metabolism; Glycerophospholipid metabolism; Pyruvate metabolism; Xylene degradation; Chloroalkane and chloroalkene degradation; Naphthalene degradation; Aminobenzoate degradation; Glyoxylate and dicarboxylate metabolism; Propanoate metabolism; Styrene degradation; Butanoate metabolism; One carbon pool by folate; Methane metabolism; Carbon fixation by Calvin cycle; Other carbon fixation pathways; Thiamine metabolism; Riboflavin metabolism; Nicotinate and nicotinamide metabolism; Pantothenate and CoA biosynthesis; Biotin metabolism; Lipoic acid metabolism; Folate biosynthesis; Porphyrin metabolism; Terpenoid backbone biosynthesis; Sulfur metabolism; Degradation of flavonoids; Biosynthesis of various plant secondary metabolites
